Methane metabolism in Collinsella intestinalis (metagenomic species pangenome msp_0946)
Subsystem of Gut microbiome atlas model msp_0946, a genome-scale metabolic model of Collinsella intestinalis (metagenomic species pangenome msp_0946). It holds 5 reactions.
The model file names no subsystems; reactions are grouped by the subsystem or pathway that their identifiers have in BiGG, VMH, KEGG or MetaCyc, so a group may be only a fragment of its pathway.

1. rxn07849, EC 1.2.99.5
   H2O + Formylmethanofuran <-> Formate + Methanofuran  (cytosol)

2. Formate:NADP+ oxidoreductase (rxn00103), EC 1.2.1.43
   NADP + Formate -> NADPH + CO2  (cytosol)

3. ATP:D-fructose-6-phosphate 1-phosphotransferase (rxn00545), EC 2.7.1.11
   ATP + D-fructose-6-phosphate -> ADP + D-fructose-1,6-bisphosphate  (cytosol)

4. D-Fructose-1,6-bisphosphate 1-phosphohydrolase (rxn00549), EC 3.1.3.11
   H2O + D-fructose-1,6-bisphosphate -> Phosphate + H+ + D-fructose-6-phosphate  (cytosol)

5. D-Fructose-1,6-bisphosphate D-glyceraldehyde-3-phosphate-lyase (rxn00786), EC 4.1.2.13
   D-fructose-1,6-bisphosphate <-> Glycerone-phosphate + Glyceraldehyde3-phosphate  (cytosol)